Galactose metabolism in Homo sapiens
Subsystem of ecModel (SysBioChalmers/EnzymeConstrained_humanModels), a genome-scale metabolic model of Homo sapiens. It holds 76 reactions and 27 genes.

1. (arm)
   H2O + sucrose → pmet_HMR_4303  (extracellular)
   Genes: SI or GAA or GANC or MGAM

2. (No1)
   4.1803e-06 prot_P14410 + pmet_HMR_4303 → fructose + glucose  (extracellular)
   Genes: SI

3. (arm)
   3-keto-beta-D-galactose + glucose → pmet_HMR_4832  (extracellular)
   Genes: LCT or GLB1L or GLB1 or TMPPE

4. (No1)
   1.6276e-06 prot_P09848 + pmet_HMR_4832 → 3-ketolactose + H2O  (extracellular)
   Genes: LCT

5. (reversible) (arm)
   3-ketolactose + H2O → pmet_HMR_4832_REV  (extracellular)
   Genes: LCT or GLB1L or GLB1 or TMPPE

6. (reversible) (No1)
   1.6276e-06 prot_P09848 + pmet_HMR_4832_REV → 3-keto-beta-D-galactose + glucose  (extracellular)
   Genes: LCT

7. (reversible) (No2)
   6.2704e-07 prot_Q6UWU2 + pmet_HMR_4832_REV → 3-keto-beta-D-galactose + glucose  (extracellular)
   Genes: GLB1L

8. (reversible) (No3)
   1.9069e-06 prot_P16278 + pmet_HMR_4832_REV → 3-keto-beta-D-galactose + glucose  (extracellular)
   Genes: GLB1

9. (reversible) (No4)
   2.2011e-08 prot_Q6ZT21 + pmet_HMR_4832_REV → 3-keto-beta-D-galactose + glucose  (extracellular)
   Genes: TMPPE

10. (No2)
   6.2704e-07 prot_Q6UWU2 + pmet_HMR_4832 → 3-ketolactose + H2O  (extracellular)
   Genes: GLB1L

11. (No3)
   1.9069e-06 prot_P16278 + pmet_HMR_4832 → 3-ketolactose + H2O  (extracellular)
   Genes: GLB1

12. (No4)
   2.2011e-08 prot_Q6ZT21 + pmet_HMR_4832 → 3-ketolactose + H2O  (extracellular)
   Genes: TMPPE

13. (No2)
   3.2873e-07 prot_P10253 + pmet_HMR_4303 → fructose + glucose  (extracellular)
   Genes: GAA

14. (No3)
   3.2873e-07 prot_Q8TET4 + pmet_HMR_4303 → fructose + glucose  (extracellular)
   Genes: GANC

15. (No4)
   3.2873e-07 prot_O43451 + pmet_HMR_4303 → fructose + glucose  (extracellular)
   Genes: MGAM

16. (arm)
   H2O + lactose → pmet_HMR_4415  (extracellular)
   Genes: LCT or GLB1L or GLB1 or TMPPE

17. (No1)
   pmet_HMR_4415 + 8.2183e-06 prot_P09848 → galactose + glucose  (extracellular)
   Genes: LCT

18. (No2)
   pmet_HMR_4415 + 8.2183e-06 prot_Q6UWU2 → galactose + glucose  (extracellular)
   Genes: GLB1L

19. (No3)
   pmet_HMR_4415 + 4.4092e-08 prot_P16278 → galactose + glucose  (extracellular)
   Genes: GLB1

20. (No4)
   pmet_HMR_4415 + 2.2011e-08 prot_Q6ZT21 → galactose + glucose  (extracellular)
   Genes: TMPPE

21. (arm)
   galactosylglycerol + H2O → pmet_HMR_4416  (extracellular)
   Genes: GLA or GLB1 or RPL36A

22. (No1)
   pmet_HMR_4416 + 2.7778e-11 prot_P06280 → galactose + glycerol  (extracellular)
   Genes: GLA

23. (No2)
   1.9069e-06 prot_P16278 + pmet_HMR_4416 → galactose + glycerol  (extracellular)
   Genes: GLB1

24. (No3)
   pmet_HMR_4416 + 2.7778e-11 prot_P83881 → galactose + glycerol  (extracellular)
   Genes: RPL36A

25. (arm)
   glucose + UDP-galactose → pmet_HMR_7674  (Golgi apparatus)
   Genes: B4GALT1 or B4GALT2

26. (No1)
   pmet_HMR_7674 [Golgi apparatus] + 5.4616e-08 prot_P15291 [extracellular] → H+ [Golgi apparatus] + lactose [Golgi apparatus] + UDP [Golgi apparatus]
   Genes: B4GALT1

27. (No2)
   pmet_HMR_7674 [Golgi apparatus] + 5.4616e-08 prot_O60909 [extracellular] → H+ [Golgi apparatus] + lactose [Golgi apparatus] + UDP [Golgi apparatus]
   Genes: B4GALT2

28. (No1)
   ATP [cytosol] + D-tagatose [cytosol] + 2.5025e-05 prot_P50053 [extracellular] → ADP [cytosol] + D-tagatose-6-phosphate [cytosol] + H+ [cytosol]
   Genes: KHK

29. (arm)
   D-tagatose-6-phosphate + ITP → pmet_HMR_4775  (cytosol)
   Genes: PFKP or PFKL or PFKM

30. (No1)
   7.7809e-07 prot_Q01813 [extracellular] + pmet_HMR_4775 [cytosol] → H+ [cytosol] + IDP [cytosol] + tagatose-1,6-bisphosphate [cytosol]
   Genes: PFKP

31. (reversible) (arm)
   H+ + IDP + tagatose-1,6-bisphosphate → pmet_HMR_4775_REV  (cytosol)
   Genes: PFKP or PFKL or PFKM

32. (reversible) (No1)
   7.7809e-07 prot_Q01813 [extracellular] + pmet_HMR_4775_REV [cytosol] → D-tagatose-6-phosphate [cytosol] + ITP [cytosol]
   Genes: PFKP

33. (arm)
   D-tagatose-6-phosphate → pmet_HMR_8762  (cytosol)
   Genes: ALDOC or ALDOB or ALDOA

34. (No1)
   4.6529e-06 prot_P09972 [extracellular] + pmet_HMR_8762 [cytosol] → DHAP [cytosol] + glyceraldehyde [cytosol]
   Genes: ALDOC

35. (reversible) (arm)
   DHAP + glyceraldehyde → pmet_HMR_8762_REV  (cytosol)
   Genes: ALDOC or ALDOB or ALDOA

36. (reversible) (No1)
   4.6529e-06 prot_P09972 [extracellular] + pmet_HMR_8762_REV [cytosol] → D-tagatose-6-phosphate [cytosol]
   Genes: ALDOC

37. (reversible) (arm)
   CTP + D-tagatose-6-phosphate → pmet_HMR_4774_REV  (cytosol)
   Genes: PFKP or PFKL or PFKM

38. (reversible) (No1)
   7.7809e-07 prot_Q01813 [extracellular] + pmet_HMR_4774_REV [cytosol] → CDP [cytosol] + H+ [cytosol] + tagatose-1,6-bisphosphate [cytosol]
   Genes: PFKP

39. (arm)
   CDP + H+ + tagatose-1,6-bisphosphate → pmet_HMR_4774  (cytosol)
   Genes: PFKP or PFKL or PFKM

40. (No1)
   7.7809e-07 prot_Q01813 [extracellular] + pmet_HMR_4774 [cytosol] → CTP [cytosol] + D-tagatose-6-phosphate [cytosol]
   Genes: PFKP

41. (No2)
   7.7809e-07 prot_P17858 [extracellular] + pmet_HMR_4774 [cytosol] → CTP [cytosol] + D-tagatose-6-phosphate [cytosol]
   Genes: PFKL

42. (No3)
   7.7809e-07 prot_P08237 [extracellular] + pmet_HMR_4774 [cytosol] → CTP [cytosol] + D-tagatose-6-phosphate [cytosol]
   Genes: PFKM

43. (reversible) (No2)
   7.7809e-07 prot_P17858 [extracellular] + pmet_HMR_4774_REV [cytosol] → CDP [cytosol] + H+ [cytosol] + tagatose-1,6-bisphosphate [cytosol]
   Genes: PFKL

44. (reversible) (No3)
   7.7809e-07 prot_P08237 [extracellular] + pmet_HMR_4774_REV [cytosol] → CDP [cytosol] + H+ [cytosol] + tagatose-1,6-bisphosphate [cytosol]
   Genes: PFKM

45. (reversible) (No2)
   4.6529e-06 prot_P05062 [extracellular] + pmet_HMR_8762_REV [cytosol] → D-tagatose-6-phosphate [cytosol]
   Genes: ALDOB

46. (reversible) (No3)
   4.6529e-06 prot_P04075 [extracellular] + pmet_HMR_8762_REV [cytosol] → D-tagatose-6-phosphate [cytosol]
   Genes: ALDOA

47. D-Tagatose 1-Phosphate D-Glyceraldehyde-3-Phosphate-Lyase (reversible) (No1)
   DHAP [cytosol] + glyceraldehyde [cytosol] + 4.6529e-06 prot_P05062 [extracellular] → D-Tagatose 1-Phosphate [cytosol]
   Genes: ALDOB

48. D-Tagatose 1-Phosphate D-Glyceraldehyde-3-Phosphate-Lyase (No1)
   D-Tagatose 1-Phosphate [cytosol] + 4.6529e-06 prot_P05062 [extracellular] → DHAP [cytosol] + glyceraldehyde [cytosol]
   Genes: ALDOB

49. (No2)
   4.6529e-06 prot_P05062 [extracellular] + pmet_HMR_8762 [cytosol] → DHAP [cytosol] + glyceraldehyde [cytosol]
   Genes: ALDOB

50. (No3)
   4.6529e-06 prot_P04075 [extracellular] + pmet_HMR_8762 [cytosol] → DHAP [cytosol] + glyceraldehyde [cytosol]
   Genes: ALDOA

51. (reversible) (No2)
   7.7809e-07 prot_P17858 [extracellular] + pmet_HMR_4775_REV [cytosol] → D-tagatose-6-phosphate [cytosol] + ITP [cytosol]
   Genes: PFKL

52. (reversible) (No3)
   7.7809e-07 prot_P08237 [extracellular] + pmet_HMR_4775_REV [cytosol] → D-tagatose-6-phosphate [cytosol] + ITP [cytosol]
   Genes: PFKM

53. (No2)
   7.7809e-07 prot_P17858 [extracellular] + pmet_HMR_4775 [cytosol] → H+ [cytosol] + IDP [cytosol] + tagatose-1,6-bisphosphate [cytosol]
   Genes: PFKL

54. (No3)
   7.7809e-07 prot_P08237 [extracellular] + pmet_HMR_4775 [cytosol] → H+ [cytosol] + IDP [cytosol] + tagatose-1,6-bisphosphate [cytosol]
   Genes: PFKM

55. (No1)
   H2O [lysosome] + lactose [lysosome] + 8.2183e-06 prot_P09848 [extracellular] → galactose [lysosome] + glucose [lysosome]
   Genes: LCT

56. Ketohexokinase (D-Tagatose) (No1)
   ATP [cytosol] + D-tagatose [cytosol] + 2.5025e-05 prot_P50053 [extracellular] → ADP [cytosol] + H+ [cytosol] + D-Tagatose 1-Phosphate [cytosol]
   Genes: KHK

57. (No1)
   glucose-1-phosphate [cytosol] + H+ [cytosol] + UTP [cytosol] + 2.9728e-06 prot_Q16851 [extracellular] → PPi [cytosol] + UDP-glucose [cytosol]
   Genes: UGP2

58. (No1)
   galactose-1-phosphate [cytosol] + UDP-glucose [cytosol] + 2.8345e-06 prot_P07902 [extracellular] → glucose-1-phosphate [cytosol] + UDP-galactose [cytosol]
   Genes: GALT

59. (No1)
   glucose-1-phosphate [cytosol] + UDP-galactose [cytosol] + 9.8155e-07 prot_P07902 [extracellular] → alpha-D-galactose-1-phosphate [cytosol] + UDP-glucose [cytosol]
   Genes: GALT

60. (No1)
   alpha-D-galactose-1-phosphate [cytosol] + H+ [cytosol] + UTP [cytosol] + 2.8345e-06 prot_P07902 [extracellular] → PPi [cytosol] + UDP-galactose [cytosol]
   Genes: GALT

61. (No1)
   UDP-galactose [cytosol] + 4.4587e-09 prot_Q14376 [extracellular] → UDP-glucose [cytosol]
   Genes: GALE

62. (reversible) (No1)
   UDP-glucose [cytosol] + 4.4587e-09 prot_Q14376 [extracellular] → UDP-galactose [cytosol]
   Genes: GALE

63. (reversible) (No1)
   alpha-D-galactose-1-phosphate [cytosol] + UDP-glucose [cytosol] + 2.8345e-06 prot_P07902 [extracellular] → glucose-1-phosphate [cytosol] + UDP-galactose [cytosol]
   Genes: GALT

64. (arm)
   ATP + galactose → pmet_HMR_4130  (cytosol)
   Genes: GALK1 or GALK2

65. (No1)
   pmet_HMR_4130 [cytosol] + 3.1928e-05 prot_P51570 [extracellular] → ADP [cytosol] + alpha-D-galactose-1-phosphate [cytosol] + H+ [cytosol]
   Genes: GALK1

66. (No2)
   pmet_HMR_4130 [cytosol] + 0.00011111 prot_Q01415 [extracellular] → ADP [cytosol] + alpha-D-galactose-1-phosphate [cytosol] + H+ [cytosol]
   Genes: GALK2

67. (arm)
   ATP + galactose → pmet_HMR_4414  (cytosol)
   Genes: GALK1 or GALK2 or FAM227B

68. (No1)
   3.1928e-05 prot_P51570 [extracellular] + pmet_HMR_4414 [cytosol] → ADP [cytosol] + galactose-1-phosphate [cytosol] + H+ [cytosol]
   Genes: GALK1

69. (No2)
   0.00011111 prot_Q01415 [extracellular] + pmet_HMR_4414 [cytosol] → ADP [cytosol] + galactose-1-phosphate [cytosol] + H+ [cytosol]
   Genes: GALK2

70. (No3)
   pmet_HMR_4414 [cytosol] + 3.1928e-05 prot_Q96M60 [extracellular] → ADP [cytosol] + galactose-1-phosphate [cytosol] + H+ [cytosol]
   Genes: FAM227B

71. (arm)
   galactose + H+ + NADPH → pmet_HMR_8766  (cytosol)
   Genes: AKR1B1 or AKR1B10

72. (No1)
   pmet_HMR_8766 [cytosol] + 1.9425e-06 prot_P15121 [extracellular] → galactitol [cytosol] + NADP+ [cytosol]
   Genes: AKR1B1

73. (reversible) (arm)
   galactitol + NADP+ → pmet_HMR_8766_REV  (cytosol)
   Genes: AKR1B1 or AKR1B10

74. (reversible) (No1)
   1.9425e-06 prot_P15121 [extracellular] + pmet_HMR_8766_REV [cytosol] → galactose [cytosol] + H+ [cytosol] + NADPH [cytosol]
   Genes: AKR1B1

75. (reversible) (No2)
   1.1067e-06 prot_O60218 [extracellular] + pmet_HMR_8766_REV [cytosol] → galactose [cytosol] + H+ [cytosol] + NADPH [cytosol]
   Genes: AKR1B10

76. (No2)
   pmet_HMR_8766 [cytosol] + 1.5518e-06 prot_O60218 [extracellular] → galactitol [cytosol] + NADP+ [cytosol]
   Genes: AKR1B10